# RNA degradation - Cellulophaga baltica 18
KEGG pathway cbat03018
Organism: Cellulophaga baltica 18 (Prokaryotes > Bacteria > Bacteroidota > Cellulophaga)
Derived from the reference map by orthology, which does not show that the pathway is active here.
Class: Genetic Information Processing > Folding, sorting and degradation

Genes
* eno (M666_00875): enolase [K01689; EC 4.2.1.11]
* M666_08550: polynucleotide phosphorylase [K00962; EC 2.7.7.8]
* M666_16910: DEAD/DEAH box helicase [K11927; EC 5.6.2.7]
* M666_18630: DEAD/DEAH box helicase [K11927; EC 5.6.2.7]
* M666_05085: ribonuclease R [K12573; EC 3.1.13.1]
* M666_16765: DEAD/DEAH box helicase [K05592; EC 5.6.2.7]
* M666_17990: DEAD/DEAH box helicase [K05592; EC 5.6.2.7]
* M666_10590: ATP-dependent DNA helicase RecQ [K03654; EC 5.6.2.4]
* M666_16920: ATP-dependent DNA helicase RecQ [K03654; EC 5.6.2.4]
* M666_13385: ATP-dependent DNA helicase RecQ [K03654; EC 5.6.2.4]
* M666_00315: transcription termination factor Rho [K03628]
* M666_10330: ribonuclease [K18682; EC 3.1.-.-]
* M666_12135: 6-phosphofructokinase [K00850; EC 2.7.1.11]
* M666_02005: heat shock protein Hsp70 [K04043]
* M666_13645: molecular chaperone DnaK [K04043]
* groEL (M666_02340): molecular chaperone GroEL [K04077; EC 5.6.1.7]
* M666_11490: polyphosphate kinase [K00937; EC 2.7.4.1]
* M666_18930: tRNA nucleotidyltransferase [K00970; EC 2.7.7.19]
